ecModel (SysBioChalmers/EnzymeConstrained_humanModels): Carnitine shuttle (peroxisomal)
Organism: Homo sapiens
22 reactions and 7 genes.

reaction | equation | compartment | EC | gene rule | PMID
HMR_3027 | L-carnitine [cytosol] + malonyl-carnitin [peroxisome] → L-carnitine [peroxisome] + malonyl-carnitin [cytosol] | several | - | - | -
(reversible) | L-carnitine [peroxisome] + malonyl-carnitin [cytosol] → L-carnitine [cytosol] + malonyl-carnitin [peroxisome] | several | - | - | -
HMR_3033 | L-carnitine [cytosol] + L-octanoylcarnitine [peroxisome] → L-carnitine [peroxisome] + L-octanoylcarnitine [cytosol] | several | - | SLC25A20 or SLC25A29 | -
(reversible) | L-carnitine [peroxisome] + L-octanoylcarnitine [cytosol] → L-carnitine [cytosol] + L-octanoylcarnitine [peroxisome] | several | - | SLC25A20 or SLC25A29 | -
HMR_3035 | L-carnitine [cytosol] + O-propanoylcarnitine [peroxisome] → L-carnitine [peroxisome] + O-propanoylcarnitine [cytosol] | several | - | SLC25A20 or SLC25A29 | -
(reversible) | L-carnitine [peroxisome] + O-propanoylcarnitine [cytosol] → L-carnitine [cytosol] + O-propanoylcarnitine [peroxisome] | several | - | SLC25A20 or SLC25A29 | -
(No1) | L-carnitine [cytosol] + O-acetylcarnitine [peroxisome] + 7.215e-06 prot_P43155 [extracellular] → L-carnitine [peroxisome] + O-acetylcarnitine [cytosol] | several | - | CRAT | -
(reversible) (arm) | L-carnitine + malonyl-CoA → pmet_HMR_3028_REV | peroxisome | - | CPT1A or CPT1C or CPT1B | -
(reversible) (No1) | 0.0057438 prot_P50416 [extracellular] + pmet_HMR_3028_REV [peroxisome] → CoA [peroxisome] + malonyl-carnitin [peroxisome] | several | - | CPT1A | -
(arm) | CoA + malonyl-carnitin → pmet_HMR_3028 | peroxisome | - | CPT1A or CPT1C or CPT1B | -
(No1) | 0.0057438 prot_P50416 [extracellular] + pmet_HMR_3028 [peroxisome] → L-carnitine [peroxisome] + malonyl-CoA [peroxisome] | several | - | CPT1A | -
(reversible) (No1) | L-carnitine [peroxisome] + O-acetylcarnitine [cytosol] + 7.215e-06 prot_P43155 [extracellular] → L-carnitine [cytosol] + O-acetylcarnitine [peroxisome] | several | - | CRAT | -
(No1) | CoA [peroxisome] + O-acetylcarnitine [peroxisome] + 7.215e-06 prot_P43155 [extracellular] → acetyl-CoA [peroxisome] + L-carnitine [peroxisome] | several | - | CRAT | -
(reversible) (No1) | acetyl-CoA [peroxisome] + L-carnitine [peroxisome] + 7.215e-06 prot_P43155 [extracellular] → CoA [peroxisome] + O-acetylcarnitine [peroxisome] | several | - | CRAT | -
(reversible) (No1) | L-carnitine [peroxisome] + octanoyl-CoA [peroxisome] + 0.00075689 prot_Q9UKG9 [extracellular] → CoA [peroxisome] + L-octanoylcarnitine [peroxisome] | several | - | CROT | -
(No1) | CoA [peroxisome] + L-octanoylcarnitine [peroxisome] + 0.00075689 prot_Q9UKG9 [extracellular] → L-carnitine [peroxisome] + octanoyl-CoA [peroxisome] | several | - | CROT | -
(reversible) (No1) | L-carnitine [peroxisome] + propanoyl-CoA [peroxisome] + 7.215e-06 prot_P43155 [extracellular] → CoA [peroxisome] + O-propanoylcarnitine [peroxisome] | several | - | CRAT | -
(No1) | CoA [peroxisome] + O-propanoylcarnitine [peroxisome] + 7.215e-06 prot_P43155 [extracellular] → L-carnitine [peroxisome] + propanoyl-CoA [peroxisome] | several | - | CRAT | -
(No2) | 0.0057438 prot_Q8TCG5 [extracellular] + pmet_HMR_3028 [peroxisome] → L-carnitine [peroxisome] + malonyl-CoA [peroxisome] | several | - | CPT1C | -
(No3) | 0.0057438 prot_Q92523 [extracellular] + pmet_HMR_3028 [peroxisome] → L-carnitine [peroxisome] + malonyl-CoA [peroxisome] | several | - | CPT1B | -
(reversible) (No2) | 0.0057438 prot_Q8TCG5 [extracellular] + pmet_HMR_3028_REV [peroxisome] → CoA [peroxisome] + malonyl-carnitin [peroxisome] | several | - | CPT1C | -
(reversible) (No3) | 0.0057438 prot_Q92523 [extracellular] + pmet_HMR_3028_REV [peroxisome] → CoA [peroxisome] + malonyl-carnitin [peroxisome] | several | - | CPT1B | -